One subsystem of Path2Models BMID000000142077, a genome-scale metabolic model of Clostridium saccharoperbutylacetonicum N1-4(HMT): 2 reactions and 2 genes.
The model assigns no subsystems; reactions are grouped by the KEGG pathway of their KEGG reaction, so a group may be only a fragment of its pathway. Arrows are two-way because the pipeline did not curate directions.

1. Glutathione: 15-HPETE oxidoreductase, EC 1.11.1.9
   15(S)-HPETE(1-) + 2 glutathione <=> glutathione disulfide(2-) + H2O + 15(S)-HETE(1-)  (intracellular)
   Genes: Cspa_c10550 or Cspa_c10580

2. Glutathione: 5-HPETE oxidoreductase, EC 1.11.1.9
   2 glutathione + 5(S)-HPTE <=> glutathione disulfide(2-) + H2O + 5-hydroxy-6E,8Z,11Z,14Z-icosatetraenoate  (intracellular)
   Genes: Cspa_c10550 or Cspa_c10580

Genes: Cspa_c10550, Cspa_c10580

Subsystem: Arachidonic acid metabolism